YL27 (AGStecher/OMM12-Resource): glycine cleavage
Organism: an organism or community that the file does not name
10 reactions and 4 genes.

1. pyruvate:NAD+ 2-oxidoreductase (CoA-acetylating), EC 1.8.1.4, 1.6.4.3
   Pyruvate + NAD + CoA => CO2 + NADH + Acetyl-CoA  (cytosol)
   Genes: QQR09365_1

2. glycine synthase, EC 1.4.4.2
   NAD + Glycine + Tetrahydrofolate => CO2 + NADH + NH3 + 5-10-Methylenetetrahydrofolate  (cytosol)
   Genes: (QQR09363_1 and QQR09364_1) or QQR09365_1 or QQR10298_1

3. Dihydrolipoamide:NAD+ oxidoreductase, EC 1.8.1.4, 1.6.4.3
   NAD + Dihydrolipoamide <=> H+ + NADH + Lipoamide  (cytosol)
   Genes: QQR09365_1

4. 2-oxoadipate dehydrogenase complex, EC 1.8.1.4, 1.6.4.3
   H+ + NAD + CoA + 2-Oxoadipate => CO2 + NADH + Glutaryl-CoA  (cytosol)
   Genes: QQR09365_1

5. S-Aminomethyldihydrolipoylprotein:(6S)-tetrahydrofolate aminomethyltransferase (ammonia-forming), EC 2.1.2.10
   H2O + 5-10-Methenyltetrahydrofolate <=> H+ + 5-Formyltetrahydrofolate  (cytosol)
   Genes: QQR10298_1

6. 2-Oxoglutarate dehydrogenase complex, EC 1.8.1.4, 1.6.4.3
   NAD + 2-Oxoglutarate + CoA => CO2 + NADH + Succinyl-CoA  (cytosol)
   Genes: QQR09365_1

7. enzyme N6-(dihydrolipoyl)lysine:NAD+ oxidoreductase, EC 1.8.1.4, 1.6.4.3
   NAD + Dihydrolipoamide-E <=> H+ + NADH + Enzyme N6-(lipoyl)lysine  (cytosol)
   Genes: QQR09365_1

8. glycine:lipoylprotein oxidoreductase (decarboxylating and acceptor-aminomethylating), EC 1.4.4.2
   H+ + Glycine + Lipoylprotein <=> CO2 + S-Aminomethyldihydrolipoylprotein  (cytosol)
   Genes: QQR09363_1 and QQR09364_1

9. S-aminomethyldihydrolipoylprotein:(6S)-tetrahydrofolate aminomethyltransferase (ammonia-forming), EC 2.1.2.10
   Tetrahydrofolate + S-Aminomethyldihydrolipoylprotein => NH3 + 5-10-Methylenetetrahydrofolate + Dihydrolipolprotein  (cytosol)
   Genes: QQR10298_1

10. dihydrolipoylprotein:NAD+ oxidoreductase, EC 1.8.1.4, 1.6.4.3
   NAD + Dihydrolipolprotein <=> H+ + NADH + Lipoylprotein  (cytosol)
   Genes: QQR09365_1

Genes: QQR09365_1, QQR09363_1, QQR09364_1, QQR10298_1